AGORA2 Salmonella enterica enterica sv Typhimurium LT2: Thiamine metabolism
Organism: Salmonella enterica enterica sv Typhimurium LT2
12 reactions and 16 genes.

reaction | equation | compartment | EC | gene rule | PMID
4-amino-2-methyl-5-phosphomethylpyrimidine synthetase | 5-amino-1-(5-phospho-D-ribosyl)imidazole + H2O + NAD+ → 4-Amino-2-methyl-5-phosphomethylpyrimidine + 2 Formate + 3 H+ + NADH | cytosol | - | 99287.1.peg.3684 | -
phosphomethylpyrimidine kinase | 4-Amino-2-methyl-5-phosphomethylpyrimidine + ATP → 2-Methyl-4-amino-5-hydroxymethylpyrimidine diphosphate + ADP | cytosol | 2.7.4.7 | 99287.12.2271_18.peg | -
thiamine-phosphate diphosphorylase | 2-Methyl-4-amino-5-hydroxymethylpyrimidine diphosphate + 4-Methyl-5-(2-phosphoethyl)-thiazole + H+ → Diphosphate + Thiamin monophosphate | cytosol | 2.5.1.3 | 99287.1.peg.4005 | -
thiamine-phosphate kinase | ATP + Thiamin monophosphate → ADP + Thiamine diphosphate | cytosol | 2.7.4.16 | 99287.1.peg.404 | -
Thiamine-phosphate diphosphorylase | 2-Methyl-4-amino-5-hydroxymethylpyrimidine diphosphate + 4-Methyl-5-[2-(phosphonooxy)ethyl]-1,3-thiazole-2-carboxylate + 2 H+ ⇌ CO2 + Diphosphate + Thiamin monophosphate | cytosol | - | 99287.12.4377_5.peg | -
4-amino-2-methyl-5-phosphomethylpyrimidine synthetase | 5-amino-1-(5-phospho-D-ribosyl)imidazole + S-Adenosyl-L-methionine → 4-Amino-2-methyl-5-phosphomethylpyrimidine + carbon monoxide + 5-Deoxyadenosine + Formate + 2 H+ + L-methionine | cytosol | - | 99287.12.4378_16.peg | -
hydroxyethylthiazole kinase | 4-Methyl-5-(2-hydroxyethyl)-thiazole + ATP → 4-Methyl-5-(2-phosphoethyl)-thiazole + ADP + H+ | cytosol | 2.7.1.50 | 99287.1.peg.2072 | -
hydroxymethylpyrimidine kinase (ATP) | 4-Amino-5-hydroxymethyl-2-methylpyrimidine + ATP → 4-Amino-2-methyl-5-phosphomethylpyrimidine + ADP + H+ | cytosol | 2.7.1.49 | 99287.1.peg.3292 | -
tRNA uracil 4-sulfurtransferase | Adenylyl-[ThiS protein] + S-sulfanylcysteine-[IscS protein] + NADPH ⇌ AMP + HS-[IscS protein] + NADP+ + Thiocarboxy-[ThiS protein] | cytosol | - | 99287.12.454_21.peg | -
Thiazole synthase | 1-deoxy-D-xylulose 5-phosphate + Iminoglycine + Thiocarboxy-[ThiS protein] ⇌ 2-[(2R,5Z)-2-Carboxy-4-methylthiazol-5(2H)-ylidene]ethyl phosphate + 2 H2O + H+ + [ThiS protein] | cytosol | - | 99287.12.4374.peg | -
thiazole phosphate synthesis | ATP + L-cysteine + 1-deoxy-D-xylulose 5-phosphate + L-tyrosine → 4-Hydroxy-benzyl alcohol + 4-Methyl-5-(2-phosphoethyl)-thiazole + L-alanine + AMP + CO2 + H2O + H+ + Diphosphate | cytosol | - | 99287.1.peg.4001 and 99287.1.peg.4002 and 99287.1.peg.4003 and 99287.1.peg.4004 and 99287.1.peg.410 | -
thiamine kinase | ATP + Thiamin → ADP + H+ + Thiamin monophosphate | cytosol | 2.7.1.89 | 99287.1.peg.1169 | -